657316.3 (emmamglass/Bacterial_Pathogens_GENRE_Database): Transport
Organism: Megamonas hypermegale ART12/1
31 reactions.
The model file names no subsystems; reactions are grouped by the subsystem or pathway that their identifiers have in BiGG, VMH, KEGG or MetaCyc, so a group may be only a fragment of its pathway.

- K+ [extracellular] <-> K+ [cytosol]. Potassium uptake (EC 1.A.1.-.-), no gene assigned.
- methymenaquinol 7 [extracellular] + 2 Co3+ [extracellular] <-> methylmenaquinone 7 [cytosol] + 2 H+ [cytosol] + 2 Co2+ [cytosol]. Co(III) Reductase: S. oneidensis, no gene assigned.
- Co2+ [extracellular] <-> Co2+ [cytosol]. cobalt (Co+2) transport via diffusion (extracellular to periplasm), no gene assigned.
- H+ [extracellular] + Nitrite [extracellular] + 3 methymenaquinol 7 [extracellular] <-> 2 H2O [cytosol] + NH3 [cytosol] + 3 methylmenaquinone 7 [cytosol]. Nitrite Reductase (EC 1.7.2.2), no gene assigned.
- Ca2+ [extracellular] <-> Ca2+ [cytosol]. calcium (Ca+2) transport via diffusion (extracellular to periplasm), no gene assigned.
- Ca2+ [extracellular] + H+ [extracellular] <-> Ca2+ [cytosol] + H+ [cytosol]. calcium transport in/out via proton antiporter (EC 2.A.19.-.-), no gene assigned.
- Squalene 2,3-oxide [extracellular] <-> Squalene 2,3-oxide [cytosol]. Squalene-2,3-epoxide endoplamic reticular transport, no gene assigned.
- 2 Cl- [extracellular] + H+ [extracellular] <-> H+ [cytosol] + 2 Cl- [cytosol]. Chloride/Proton Antiport, no gene assigned.
- Mg [extracellular] <-> Mg [cytosol]. magnesium transport in/out via permease (no H+) (EC 1.A.35.-.-), no gene assigned.
- TPP [extracellular] <-> TPP [cytosol]. Thiamine Diphosphate Transport (Plastidial Membrane), no gene assigned.
- 2 NADPH [cytosol] + O2 [cytosol] + 14 H+ [cytosol] -> 2 H2O [extracellular] + 2 NADP [cytosol] + 12 H+ [extracellular]. Light_rxn_1, no gene assigned.
- Mn2+ [extracellular] + H+ [extracellular] <-> Mn2+ [cytosol] + H+ [cytosol]. manganese transport in via proton symport (EC 2.A.55.-.-), no gene assigned.
- Dethiobiotin [extracellular] <-> Dethiobiotin [cytosol]. Transport of dethiobiotin, mitochondrial, no gene assigned.
- 2 L-Serine [extracellular] + 2 H+ [extracellular] <-> 2 L-Serine [cytosol] + 2 H+ [cytosol]. Cotransport of L-serine and H+, no gene assigned.
- H+ [extracellular] + L-Asparagine [extracellular] <-> H+ [cytosol] + L-Asparagine [cytosol]. Trans-Rxnbwi-115637.Ce.Maizeexp.Asn_Asn, no gene assigned.
- 2 H+ [extracellular] + 2 L-Leucine [extracellular] <-> 2 H+ [cytosol] + 2 L-Leucine [cytosol]. Cotransport of L-leucine and H+, no gene assigned.
- L-Tyrosine [extracellular] <-> L-Tyrosine [cytosol]. L-tyrosine transport via diffusion (extracellular to periplasm), no gene assigned.
- H+ [extracellular] + L-Threonine [extracellular] <-> H+ [cytosol] + L-Threonine [cytosol]. Trans-Rxnbwi-115637.Ce.Maizeexp.Thr_Thr, no gene assigned.
- L-Valine [extracellular] + Na+ [extracellular] <-> L-Valine [cytosol] + Na+ [cytosol]. L-Valine Transport In Via Sodium Symport, no gene assigned.
- L-Lysine [extracellular] + H+ [extracellular] <-> L-Lysine [cytosol] + H+ [cytosol]. L-Lysine Transport Out Via Proton Antiport Reversible, no gene assigned.
- 2 L-Phenylalanine [extracellular] + 2 H+ [extracellular] <-> 2 L-Phenylalanine [cytosol] + 2 H+ [cytosol]. Cotransport of L-phenylalanine and H+, no gene assigned.
- 2 H+ [extracellular] + 2 L-Cysteine [extracellular] <-> 2 H+ [cytosol] + 2 L-Cysteine [cytosol]. Cotransport of L-cysteine and H+, no gene assigned.
- 2 L-Alanine [extracellular] + 2 H+ [extracellular] <-> 2 L-Alanine [cytosol] + 2 H+ [cytosol]. Cotransport of L-alanine and H+, no gene assigned.
- L-Glutamate [extracellular] + L-Proline [extracellular] <-> L-Glutamate [cytosol] + L-Proline [cytosol]. -, no gene assigned.
- L-Aspartate [extracellular] + Na+ [extracellular] <-> L-Aspartate [cytosol] + Na+ [cytosol]. Aspartate:Na+ symporter, no gene assigned.
- 2 Glycine [extracellular] + 2 H+ [extracellular] <-> 2 Glycine [cytosol] + 2 H+ [cytosol]. Cotransport of L-glycine and H+, no gene assigned.
- L-Arginine [extracellular] + L-Glutamine [extracellular] <-> L-Arginine [cytosol] + L-Glutamine [cytosol]. sodium independent glutamine/arginine exchange, no gene assigned.
- L-Isoleucine [extracellular] + Na+ [extracellular] <-> L-Isoleucine [cytosol] + Na+ [cytosol]. L-Isoleucine Transport In Via Sodium Symport, no gene assigned.
- 2 L-Methionine [extracellular] + 2 H+ [extracellular] <-> 2 L-Methionine [cytosol] + 2 H+ [cytosol]. Cotransport of L-methionine and H+, no gene assigned.
- 2 H+ [extracellular] + 2 L-Histidine [extracellular] <-> 2 H+ [cytosol] + 2 L-Histidine [cytosol]. Cotransport of L-histidine and H+, no gene assigned.
- L-Tryptophan [extracellular] <-> L-Tryptophan [cytosol]. tryptophan uptake, no gene assigned.